One subsystem of bin8.mdl (vicru93/Community-scale-metabolic-modelling-in-AD), a genome-scale metabolic model of an organism or community that the file does not name: 3 reactions.
The model file names no subsystems; reactions are grouped by the subsystem or pathway that their identifiers have in BiGG, VMH, KEGG or MetaCyc, so a group may be only a fragment of its pathway.

1. 1,4-dihydroxy-2-naphthoate octaprenyltransferase, EC 2.5.1.74
   1-4-Dihydroxy-2-naphthoate + Farnesylfarnesylgeraniol → 2-Demethylmenaquinol 8 + CO2 + PPi  (cytosol)

2. 5-demethylubiquinone-8 methyltransferase, EC 2.1.1.64
   2-Octaprenyl-3-methyl-5-hydroxy-6-methoxy-1,4-benzoquinol + S-Adenosyl-L-methionine → S-Adenosyl-homocysteine + H+ + Ubiquinol-8  (cytosol)

3. 2-Octaprenyl-6-methoxy-benzoquinol methylase, EC 2.1.1.201
   S-Adenosyl-L-methionine + 2-Octaprenyl-6-methoxy-1,4-benzoquinol → S-Adenosyl-homocysteine + H+ + 2-Octaprenyl3-methyl-6-methoxy- 1,4-benzoquinol  (cytosol)

Subsystem: superpathway of chorismate metabolism